Electron transport chain CV in Homo sapiens
Subsystem of S1SBMLmodel (Benjamin-Reyes-S/MitoCore-curation-workflow), a genome-scale metabolic model of Homo sapiens. It holds 6 reactions and 18 genes.

1. CV MitoCore ATP synthase (CV_MitoCore_GPRSPLIT_1_TG_forward), EC 3.6.3.14, 3.6.3.10, 3.6.3.6
   H [mitochondrion] + 2.7 Proton Motive Force [cytosol] + ADP [mitochondrion] + Orthophosphate [mitochondrion] + 8.16381e-07 Pseudo-metabolite of protein ENSG00000152234 [sMOMENT] + 8.16381e-07 Pseudo-metabolite of protein ENSG00000110955 [sMOMENT] + 8.16381e-07 Pseudo-metabolite of protein ENSG00000165629 [sMOMENT] + 8.16381e-07 Pseudo-metabolite of protein ENSG00000099624 [sMOMENT] + 8.16381e-07 Pseudo-metabolite of protein ENSG00000124172 [sMOMENT] + 8.16381e-07 Pseudo-metabolite of protein ENSG00000116459 [sMOMENT] + 8.16381e-07 Pseudo-metabolite of protein ENSG00000167863 [sMOMENT] + 8.16381e-07 Pseudo-metabolite of protein ENSG00000169020 [sMOMENT] + 8.16381e-07 Pseudo-metabolite of protein ENSG00000154723 [sMOMENT] + 8.16381e-07 Pseudo-metabolite of protein ENSG00000241468 [sMOMENT] + 8.16381e-07 Pseudo-metabolite of protein ENSG00000167283 [sMOMENT] + 8.16381e-07 Pseudo-metabolite of protein ENSG00000241837 [sMOMENT] + 8.16381e-07 Pseudo-metabolite of protein ENSG00000198899 [sMOMENT] + 8.16381e-07 Pseudo-metabolite of protein ENSG00000228253 [sMOMENT] + 0.000281034 prot_pool pseudometabolite for unmeasured proteins [autoPACMEN] → H2O [mitochondrion] + 2.7 Proton Motive Force [mitochondrion] + ATP [mitochondrion] + arm reaction metabolite for splitting of CV_MitoCore forward [sMOMENT]
   Genes: ATP5F1A and ATP5F1B and ATP5F1C and ATP5F1D and ATP5F1E and ATP5PB and ATP5PD and ATP5ME and ATP5PF and ATP5MF and ATP5MG and ATP5MGL and ATP5PO and MT-ATP6 and MT-ATP8 and ATP5MC1
   KEGG R00086

2. CV MitoCore ATP synthase (CV_MitoCore_GPRSPLIT_1_TG_reverse), EC 3.6.3.14, 3.6.3.10, 3.6.3.6
   H2O [mitochondrion] + 2.7 Proton Motive Force [mitochondrion] + ATP [mitochondrion] + 1.5015e-05 Pseudo-metabolite of protein ENSG00000152234 [sMOMENT] + 1.5015e-05 Pseudo-metabolite of protein ENSG00000110955 [sMOMENT] + 1.5015e-05 Pseudo-metabolite of protein ENSG00000165629 [sMOMENT] + 1.5015e-05 Pseudo-metabolite of protein ENSG00000099624 [sMOMENT] + 1.5015e-05 Pseudo-metabolite of protein ENSG00000124172 [sMOMENT] + 1.5015e-05 Pseudo-metabolite of protein ENSG00000116459 [sMOMENT] + 1.5015e-05 Pseudo-metabolite of protein ENSG00000167863 [sMOMENT] + 1.5015e-05 Pseudo-metabolite of protein ENSG00000169020 [sMOMENT] + 1.5015e-05 Pseudo-metabolite of protein ENSG00000154723 [sMOMENT] + 1.5015e-05 Pseudo-metabolite of protein ENSG00000241468 [sMOMENT] + 1.5015e-05 Pseudo-metabolite of protein ENSG00000167283 [sMOMENT] + 1.5015e-05 Pseudo-metabolite of protein ENSG00000241837 [sMOMENT] + 1.5015e-05 Pseudo-metabolite of protein ENSG00000198899 [sMOMENT] + 1.5015e-05 Pseudo-metabolite of protein ENSG00000228253 [sMOMENT] + 0.00516883 prot_pool pseudometabolite for unmeasured proteins [autoPACMEN] → H [mitochondrion] + 2.7 Proton Motive Force [cytosol] + ADP [mitochondrion] + Orthophosphate [mitochondrion] + arm reaction metabolite for splitting of CV_MitoCore [sMOMENT]
   Genes: ATP5F1A and ATP5F1B and ATP5F1C and ATP5F1D and ATP5F1E and ATP5PB and ATP5PD and ATP5ME and ATP5PF and ATP5MF and ATP5MG and ATP5MGL and ATP5PO and MT-ATP6 and MT-ATP8 and ATP5MC1
   KEGG R00086

3. CV MitoCore ATP synthase (CV_MitoCore_GPRSPLIT_2_TG_forward), EC 3.6.3.14, 3.6.3.10, 3.6.3.6
   H [mitochondrion] + 2.7 Proton Motive Force [cytosol] + ADP [mitochondrion] + Orthophosphate [mitochondrion] + 8.16381e-07 Pseudo-metabolite of protein ENSG00000152234 [sMOMENT] + 8.16381e-07 Pseudo-metabolite of protein ENSG00000110955 [sMOMENT] + 8.16381e-07 Pseudo-metabolite of protein ENSG00000165629 [sMOMENT] + 8.16381e-07 Pseudo-metabolite of protein ENSG00000099624 [sMOMENT] + 8.16381e-07 Pseudo-metabolite of protein ENSG00000124172 [sMOMENT] + 8.16381e-07 Pseudo-metabolite of protein ENSG00000116459 [sMOMENT] + 8.16381e-07 Pseudo-metabolite of protein ENSG00000167863 [sMOMENT] + 8.16381e-07 Pseudo-metabolite of protein ENSG00000169020 [sMOMENT] + 8.16381e-07 Pseudo-metabolite of protein ENSG00000154723 [sMOMENT] + 8.16381e-07 Pseudo-metabolite of protein ENSG00000241468 [sMOMENT] + 8.16381e-07 Pseudo-metabolite of protein ENSG00000167283 [sMOMENT] + 8.16381e-07 Pseudo-metabolite of protein ENSG00000241837 [sMOMENT] + 8.16381e-07 Pseudo-metabolite of protein ENSG00000198899 [sMOMENT] + 8.16381e-07 Pseudo-metabolite of protein ENSG00000228253 [sMOMENT] + 0.000281328 prot_pool pseudometabolite for unmeasured proteins [autoPACMEN] → H2O [mitochondrion] + 2.7 Proton Motive Force [mitochondrion] + ATP [mitochondrion] + arm reaction metabolite for splitting of CV_MitoCore forward [sMOMENT]
   Genes: ATP5F1A and ATP5F1B and ATP5F1C and ATP5F1D and ATP5F1E and ATP5PB and ATP5PD and ATP5ME and ATP5PF and ATP5MF and ATP5MG and ATP5MGL and ATP5PO and MT-ATP6 and MT-ATP8 and ATP5MC2
   KEGG R00086

4. CV MitoCore ATP synthase (CV_MitoCore_GPRSPLIT_2_TG_reverse), EC 3.6.3.14, 3.6.3.10, 3.6.3.6
   H2O [mitochondrion] + 2.7 Proton Motive Force [mitochondrion] + ATP [mitochondrion] + 1.5015e-05 Pseudo-metabolite of protein ENSG00000152234 [sMOMENT] + 1.5015e-05 Pseudo-metabolite of protein ENSG00000110955 [sMOMENT] + 1.5015e-05 Pseudo-metabolite of protein ENSG00000165629 [sMOMENT] + 1.5015e-05 Pseudo-metabolite of protein ENSG00000099624 [sMOMENT] + 1.5015e-05 Pseudo-metabolite of protein ENSG00000124172 [sMOMENT] + 1.5015e-05 Pseudo-metabolite of protein ENSG00000116459 [sMOMENT] + 1.5015e-05 Pseudo-metabolite of protein ENSG00000167863 [sMOMENT] + 1.5015e-05 Pseudo-metabolite of protein ENSG00000169020 [sMOMENT] + 1.5015e-05 Pseudo-metabolite of protein ENSG00000154723 [sMOMENT] + 1.5015e-05 Pseudo-metabolite of protein ENSG00000241468 [sMOMENT] + 1.5015e-05 Pseudo-metabolite of protein ENSG00000167283 [sMOMENT] + 1.5015e-05 Pseudo-metabolite of protein ENSG00000241837 [sMOMENT] + 1.5015e-05 Pseudo-metabolite of protein ENSG00000198899 [sMOMENT] + 1.5015e-05 Pseudo-metabolite of protein ENSG00000228253 [sMOMENT] + 0.00517423 prot_pool pseudometabolite for unmeasured proteins [autoPACMEN] → H [mitochondrion] + 2.7 Proton Motive Force [cytosol] + ADP [mitochondrion] + Orthophosphate [mitochondrion] + arm reaction metabolite for splitting of CV_MitoCore [sMOMENT]
   Genes: ATP5F1A and ATP5F1B and ATP5F1C and ATP5F1D and ATP5F1E and ATP5PB and ATP5PD and ATP5ME and ATP5PF and ATP5MF and ATP5MG and ATP5MGL and ATP5PO and MT-ATP6 and MT-ATP8 and ATP5MC2
   KEGG R00086

5. CV MitoCore ATP synthase (CV_MitoCore_GPRSPLIT_3_TG_forward), EC 3.6.3.14, 3.6.3.10, 3.6.3.6
   H [mitochondrion] + 2.7 Proton Motive Force [cytosol] + ADP [mitochondrion] + Orthophosphate [mitochondrion] + 8.16381e-07 Pseudo-metabolite of protein ENSG00000152234 [sMOMENT] + 8.16381e-07 Pseudo-metabolite of protein ENSG00000110955 [sMOMENT] + 8.16381e-07 Pseudo-metabolite of protein ENSG00000165629 [sMOMENT] + 8.16381e-07 Pseudo-metabolite of protein ENSG00000099624 [sMOMENT] + 8.16381e-07 Pseudo-metabolite of protein ENSG00000124172 [sMOMENT] + 8.16381e-07 Pseudo-metabolite of protein ENSG00000116459 [sMOMENT] + 8.16381e-07 Pseudo-metabolite of protein ENSG00000167863 [sMOMENT] + 8.16381e-07 Pseudo-metabolite of protein ENSG00000169020 [sMOMENT] + 8.16381e-07 Pseudo-metabolite of protein ENSG00000154723 [sMOMENT] + 8.16381e-07 Pseudo-metabolite of protein ENSG00000241468 [sMOMENT] + 8.16381e-07 Pseudo-metabolite of protein ENSG00000167283 [sMOMENT] + 8.16381e-07 Pseudo-metabolite of protein ENSG00000241837 [sMOMENT] + 8.16381e-07 Pseudo-metabolite of protein ENSG00000198899 [sMOMENT] + 8.16381e-07 Pseudo-metabolite of protein ENSG00000228253 [sMOMENT] + 0.000281374 prot_pool pseudometabolite for unmeasured proteins [autoPACMEN] → H2O [mitochondrion] + 2.7 Proton Motive Force [mitochondrion] + ATP [mitochondrion] + arm reaction metabolite for splitting of CV_MitoCore forward [sMOMENT]
   Genes: ATP5F1A and ATP5F1B and ATP5F1C and ATP5F1D and ATP5F1E and ATP5PB and ATP5PD and ATP5ME and ATP5PF and ATP5MF and ATP5MG and ATP5MGL and ATP5PO and MT-ATP6 and MT-ATP8 and ATP5MC3
   KEGG R00086

6. CV MitoCore ATP synthase (CV_MitoCore_GPRSPLIT_3_TG_reverse), EC 3.6.3.14, 3.6.3.10, 3.6.3.6
   H2O [mitochondrion] + 2.7 Proton Motive Force [mitochondrion] + ATP [mitochondrion] + 1.5015e-05 Pseudo-metabolite of protein ENSG00000152234 [sMOMENT] + 1.5015e-05 Pseudo-metabolite of protein ENSG00000110955 [sMOMENT] + 1.5015e-05 Pseudo-metabolite of protein ENSG00000165629 [sMOMENT] + 1.5015e-05 Pseudo-metabolite of protein ENSG00000099624 [sMOMENT] + 1.5015e-05 Pseudo-metabolite of protein ENSG00000124172 [sMOMENT] + 1.5015e-05 Pseudo-metabolite of protein ENSG00000116459 [sMOMENT] + 1.5015e-05 Pseudo-metabolite of protein ENSG00000167863 [sMOMENT] + 1.5015e-05 Pseudo-metabolite of protein ENSG00000169020 [sMOMENT] + 1.5015e-05 Pseudo-metabolite of protein ENSG00000154723 [sMOMENT] + 1.5015e-05 Pseudo-metabolite of protein ENSG00000241468 [sMOMENT] + 1.5015e-05 Pseudo-metabolite of protein ENSG00000167283 [sMOMENT] + 1.5015e-05 Pseudo-metabolite of protein ENSG00000241837 [sMOMENT] + 1.5015e-05 Pseudo-metabolite of protein ENSG00000198899 [sMOMENT] + 1.5015e-05 Pseudo-metabolite of protein ENSG00000228253 [sMOMENT] + 0.00517508 prot_pool pseudometabolite for unmeasured proteins [autoPACMEN] → H [mitochondrion] + 2.7 Proton Motive Force [cytosol] + ADP [mitochondrion] + Orthophosphate [mitochondrion] + arm reaction metabolite for splitting of CV_MitoCore [sMOMENT]
   Genes: ATP5F1A and ATP5F1B and ATP5F1C and ATP5F1D and ATP5F1E and ATP5PB and ATP5PD and ATP5ME and ATP5PF and ATP5MF and ATP5MG and ATP5MGL and ATP5PO and MT-ATP6 and MT-ATP8 and ATP5MC3
   KEGG R00086